Arnold2014_fum2_Cntl_Loopless_100140 (HAHerrmann/FluxSamplingCol0Fum2): methionine synthesis, threonine synthesis
Organism: Arabidopsis thaliana
3 reactions and 4 genes.

reaction | equation | compartment | EC | gene rule | PMID
H-Ser dehydrogenase | Aspartate 4-semialdehyde + NADPH + H+, proton => Homoserine + NADP+ | chloroplast | 1.1.1.3 | 4*(AK-HSDH I [AT1G31230] AK-HSDH II [AT4G19710]) | - Closed in the default model.
H-Ser kinase | Homoserine + ATP => H+, proton + O-Phosphohomoserine + ADP | chloroplast | 2.7.1.39 | HSK [AT2G17265] | - Closed in the default model.
H-Ser dehydrogenase | NADH + Aspartate 4-semialdehyde + H+, proton => Homoserine + NAD+ | chloroplast | 1.1.1.3 | 4*(AK-HSDH I [AT1G31230] AK-HSDH II [AT4G19710]) | - Closed in the default model.

Genes: 4*, AK-HSDH I, AK-HSDH II, HSK